One subsystem of Path2Models BMID000000140820, a genome-scale metabolic model of Coxiella burnetii (strain CbuK_Q154): 1 reaction.
The model assigns no subsystems; reactions are grouped by the KEGG pathway of their KEGG reaction, so a group may be only a fragment of its pathway. Arrows are two-way because the pipeline did not curate directions.

- H(+) + NADH(2-) + acetyl-CoA(4-) <=> CoA + acetaldehyde + NAD(+) in the intracellular. acetaldehyde:NAD+ oxidoreductase (CoA-acetylating) (EC 1.2.1.10), no gene assigned.

Subsystem: Dioxin degradation